# Metabolic pathways - Erythrobacter sp. 3-20A1M (part 4 of 6)
KEGG pathway eryz01100
Organism: Erythrobacter sp. 3-20A1M (Prokaryotes > Bacteria > Alphaproteobacteria > Erythrobacter)
Genes are placed on KEGG's reference pathway by orthology. The organism may not use every step.
Only part of this genome's gene assignments is listed here.

## Ubiquinone biosynthesis, prokaryotes, chorismate (+ polyprenyl-PP) => ubiquinol (module M00117, partly present)
Step 7: 2-Methoxy-6-all-trans-polyprenyl-1,4-benzoquinol <=> 5-Methoxy-2-methyl-3-(all-trans-polyprenyl)benzene-1,4-diol. S-Adenosyl-L-methionine + 2-Methoxy-6-all-trans-polyprenyl-1,4-benzoquinol <=> S-Adenosyl-L-homocysteine + 5-Methoxy-2-methyl-3-(all-trans-polyprenyl)benzene-1,4-diol (R09737, EC 2.1.1.201). Catalysed by demethylmenaquinone methyltransferase / 2-methoxy-6-polyprenyl-1,4-benzoquinol methylase: F7D01_08855.
Step 8: 5-Methoxy-2-methyl-3-(all-trans-polyprenyl)benzene-1,4-diol <=> 3-Demethylubiquinol. 5-Methoxy-2-methyl-3-(all-trans-polyprenyl)benzene-1,4-diol + Reduced acceptor + Oxygen <=> 3-Demethylubiquinol + Acceptor + H2O (R12067, EC 1.14.99.60). Catalysed by 3-demethoxyubiquinol 3-hydroxylase: F7D01_06770.
Step 9: 3-Demethylubiquinol <=> Ubiquinol. S-Adenosyl-L-methionine + 3-Demethylubiquinol <=> S-Adenosyl-L-homocysteine + Ubiquinol (R12657, EC 2.1.1.64). Catalysed by 2-polyprenyl-6-hydroxyphenyl methylase / 3-demethylubiquinone-9 3-methyltransferase: ubiG.

## Pyridoxal phosphate biosynthesis, erythrose-4P => pyridoxal-P (module M00124, partly present)
Step 1: D-Erythrose 4-phosphate <=> 4-Phospho-D-erythronate. Reaction R01825.
Step 2: 4-Phospho-D-erythronate <=> 2-Oxo-3-hydroxy-4-phosphobutanoate. Reaction R04210.
Step 3: 2-Oxo-3-hydroxy-4-phosphobutanoate <=> O-Phospho-4-hydroxy-L-threonine. O-Phospho-4-hydroxy-L-threonine + 2-Oxoglutarate <=> 2-Oxo-3-hydroxy-4-phosphobutanoate + L-Glutamate (R05085, EC 2.6.1.52). Catalysed by phosphoserine aminotransferase: F7D01_02795.
Step 4: O-Phospho-4-hydroxy-L-threonine <=> 2-Amino-3-oxo-4-phosphonooxybutyrate. O-Phospho-4-hydroxy-L-threonine + NAD+ <=> 2-Amino-3-oxo-4-phosphonooxybutyrate + NADH + H+ (R05681, EC 1.1.1.262). Catalysed by 4-hydroxythreonine-4-phosphate dehydrogenase: pdxA (F7D01_02205).
Step 5: 2-Amino-3-oxo-4-phosphonooxybutyrate <=> 3-Amino-2-oxopropyl phosphate. 2-Amino-3-oxo-4-phosphonooxybutyrate <=> 3-Amino-2-oxopropyl phosphate + CO2 (R07406, EC 1.1.1.262). Catalysed by 4-hydroxythreonine-4-phosphate dehydrogenase: pdxA.
Step 6: 3-Amino-2-oxopropyl phosphate <=> Pyridoxine phosphate. 3-Amino-2-oxopropyl phosphate + 1-Deoxy-D-xylulose 5-phosphate <=> Pyridoxine phosphate + Orthophosphate + 2 H2O (R05838, EC 2.6.99.2). Catalysed by pyridoxine 5-phosphate synthase: F7D01_11180.
Step 7: Pyridoxine phosphate <=> Pyridoxal phosphate. Pyridoxine phosphate + Oxygen <=> Hydrogen peroxide + Pyridoxal phosphate (R00278, EC 1.4.3.5). Catalysed by pyridoxamine 5'-phosphate oxidase: pdxH (F7D01_06800).

## NAD biosynthesis, tryptophan => quinolinate => NAD (module M00912, partly present)
Step 1: L-Tryptophan <=> L-Formylkynurenine. L-Tryptophan + Oxygen <=> L-Formylkynurenine (R00678, EC 1.13.11.11). Catalysed by tryptophan 2,3-dioxygenase: F7D01_07485.
Step 2: L-Formylkynurenine <=> L-Kynurenine. Reaction R01959.
Step 3: L-Kynurenine <=> 3-Hydroxy-L-kynurenine. Reaction R01960.
Step 4: 3-Hydroxy-L-kynurenine <=> 3-Hydroxyanthranilate. 3-Hydroxy-L-kynurenine + H2O <=> 3-Hydroxyanthranilate + L-Alanine (R02668, EC 3.7.1.3). Catalysed by kynureninase: kynU (F7D01_07490).
Step 5: 3-Hydroxyanthranilate <=> 2-Amino-3-carboxymuconate semialdehyde. Reaction R02665.
Step 6: 2-Amino-3-carboxymuconate semialdehyde <=> Quinolinate. Quinolinate + H2O <=> 2-Amino-3-carboxymuconate semialdehyde (R04293). Non-enzymatic.
Step 7: Quinolinate <=> Nicotinate D-ribonucleotide. Reaction R03348 (nadC), as in step 3 of module M00115.
Step 8: Nicotinate D-ribonucleotide <=> Deamino-NAD+. Reaction R03005 (F7D01_06740), as in step 4 of module M00115.
Step 9: Deamino-NAD+ <=> NAD+. Reaction R00257 (F7D01_01645), as in step 5 of module M00115.

## Ornithine-ammonia cycle (module M00978, partly present)
Step 1: Ammonia <=> L-Glutamine. ATP + L-Glutamate + Ammonia <=> ADP + Orthophosphate + L-Glutamine (R00253, EC 6.3.1.2). Catalysed by glutamine synthetase: glnA (F7D01_03080).
Step 2: L-Glutamine <=> Carbamoyl phosphate. 2 ATP + L-Glutamine + HCO3- + H2O <=> 2 ADP + Orthophosphate + L-Glutamate + Carbamoyl phosphate (R00575, EC 6.3.5.5). Catalysed by carbamoyl-phosphate synthase large subunit: carB (F7D01_00130); carbamoyl-phosphate synthase small subunit: carA (F7D01_00140).
Step 3: Carbamoyl phosphate <=> L-Citrulline. Reaction R01398 (argF), as in step 1 of module M00844.
Step 4: L-Citrulline <=> N-(L-Arginino)succinate. Reaction R01954 (F7D01_01180), as in step 2 of module M00844.
Step 5: N-(L-Arginino)succinate <=> L-Arginine. Reaction R01086 (argH), as in step 3 of module M00844.
Step 6: L-Arginine <=> CO2 + Ammonia. Reaction R13308.

## Tyrosine degradation, tyrosine => homogentisate (module M00044, partly present)
Step 1: L-Tyrosine <=> 3-(4-Hydroxyphenyl)pyruvate. L-Tyrosine + 2-Oxoglutarate <=> 3-(4-Hydroxyphenyl)pyruvate + L-Glutamate (R00734, EC 2.6.1.57, 2.6.1.9). Catalysed by histidinol-phosphate aminotransferase: F7D01_09935; aromatic-amino-acid transaminase: F7D01_10650.
Step 2: 3-(4-Hydroxyphenyl)pyruvate <=> Homogentisate. 3-(4-Hydroxyphenyl)pyruvate + Oxygen <=> Homogentisate + CO2 (R02521, EC 1.13.11.27). Catalysed by 4-hydroxyphenylpyruvate dioxygenase: hppD (F7D01_14505).
Step 3: Homogentisate <=> 4-Maleylacetoacetate. Reaction R02519.
Step 4: 4-Maleylacetoacetate <=> 4-Fumarylacetoacetate (R03181, EC 5.2.1.2). Catalysed by maleylacetoacetate isomerase: maiA (F7D01_02450).
Step 5: 4-Fumarylacetoacetate <=> Acetoacetate + Fumarate. Acetoacetate + Fumarate <=> 4-Fumarylacetoacetate + H2O (R01364, EC 3.7.1.2). Catalysed by fumarylacetoacetate (FAA) hydrolase: F7D01_02455.

## Glyoxylate cycle (module M00012, partly present)
Step 1: Acetyl-CoA + Oxaloacetate <=> Citrate. Reaction R00351 (F7D01_14330), as in step 1 of module M00009.
Step 2: Citrate <=> cis-Aconitate. Reaction R01325.
Step 3: cis-Aconitate <=> Isocitrate. Reaction R01900.
Step 4: Isocitrate <=> Glyoxylate. Isocitrate <=> Succinate + Glyoxylate (R00479, EC 4.1.3.1). Catalysed by isocitrate/methylisocitrate lyase: F7D01_14020.
Step 5: Acetyl-CoA + Glyoxylate <=> (S)-Malate. (S)-Malate + CoA <=> Acetyl-CoA + H2O + Glyoxylate (R00472, EC 2.3.3.9). Catalysed by malate synthase: F7D01_13135.
Step 6: (S)-Malate <=> Oxaloacetate. Reaction R00342 (mdh), as in step 10 of module M00009.

## Assimilatory sulfate reduction, sulfate => H2S (module M00176, partly present)
Step 1: Sulfate <=> Adenylyl sulfate. ATP + Sulfate <=> Diphosphate + Adenylyl sulfate (R00529, EC 2.7.7.4). Catalysed by bifunctional enzyme CysN/CysC: cysN (F7D01_09505); sulfate adenylyltransferase subunit 2: cysD (F7D01_09510).
Step 2: Adenylyl sulfate <=> 3'-Phosphoadenylyl sulfate. ATP + Adenylyl sulfate <=> ADP + 3'-Phosphoadenylyl sulfate (R00509, EC 2.7.1.25). Catalysed by bifunctional enzyme CysN/CysC: cysN.
Step 3: 3'-Phosphoadenylyl sulfate <=> Sulfite. Thioredoxin + 3'-Phosphoadenylyl sulfate <=> Thioredoxin disulfide + Sulfite + Adenosine 3',5'-bisphosphate (R02021, EC 1.8.4.8). Catalysed by phosphoadenosine phosphosulfate reductase: F7D01_02875.
Step 4: Sulfite <=> Hydrogen sulfide. Hydrogen sulfide + 3 NADP+ + 3 H2O <=> Sulfite + 3 NADPH + 3 H+ (R00858, EC 1.8.1.2). Catalysed by sulfite reductase (NADPH) hemoprotein beta-component: F7D01_02865.

## Methionine degradation (module M00035, partly present)
Step 1: L-Methionine <=> S-Adenosyl-L-methionine. Orthophosphate + Diphosphate + S-Adenosyl-L-methionine <=> ATP + L-Methionine + H2O (R00177, EC 2.5.1.6). Catalysed by S-adenosylmethionine synthetase: F7D01_08940.
Step 2: S-Adenosyl-L-methionine <=> S-Adenosyl-L-homocysteine. S-Adenosyl-L-methionine + DNA cytosine <=> S-Adenosyl-L-homocysteine + 5-Methylcytosine in DNA (R04858, EC 2.1.1.37). Catalysed by DNA (cytosine-5)-methyltransferase 1: dcm (F7D01_13845).
Step 3: S-Adenosyl-L-homocysteine <=> L-Homocysteine. S-Adenosyl-L-homocysteine + H2O <=> Adenosine + L-Homocysteine (R00192, EC 3.13.2.1). Catalysed by adenosylhomocysteinase: F7D01_13425.
Step 4: L-Serine + L-Homocysteine <=> L-Cystathionine. Reaction R01290.

## C1-unit interconversion, prokaryotes (module M00140, partly present)
Step 1: Tetrahydrofolate <=> 5,10-Methylenetetrahydrofolate. 5,10-Methylenetetrahydrofolate + Glycine + H2O <=> Tetrahydrofolate + L-Serine (R00945, EC 2.1.2.1). Catalysed by glycine hydroxymethyltransferase: F7D01_00175.
Step 2: 5,10-Methylenetetrahydrofolate <=> 5,10-Methenyltetrahydrofolate. 5,10-Methylenetetrahydrofolate + NADP+ <=> 5,10-Methenyltetrahydrofolate + NADPH (R01220, EC 1.5.1.5). Catalysed by methylenetetrahydrofolate dehydrogenase (NADP+) / methenyltetrahydrofolate cyclohydrolase: folD (F7D01_08650).
Step 3: 5,10-Methenyltetrahydrofolate <=> 10-Formyltetrahydrofolate. 5,10-Methenyltetrahydrofolate + H2O <=> 10-Formyltetrahydrofolate + H+ (R01655, EC 3.5.4.9). Catalysed by methylenetetrahydrofolate dehydrogenase (NADP+) / methenyltetrahydrofolate cyclohydrolase: folD.
Step 4: 10-Formyltetrahydrofolate <=> Tetrahydrofolate. Reaction R00943.

## Pantothenate biosynthesis, valine/L-aspartate => pantothenate (module M00119, partly present)
Step 1: L-Valine <=> 3-Methyl-2-oxobutanoic acid. Reaction R01214 (F7D01_01620), as in step 5 of module M00019.
Step 2: 3-Methyl-2-oxobutanoic acid <=> 2-Dehydropantoate. 5,10-Methylenetetrahydrofolate + 3-Methyl-2-oxobutanoic acid + H2O <=> Tetrahydrofolate + 2-Dehydropantoate (R01226, EC 2.1.2.11). Catalysed by 3-methyl-2-oxobutanoate hydroxymethyltransferase: panB (F7D01_14060).
Step 3: 2-Dehydropantoate <=> (R)-Pantoate. Reaction R02472.
Step 4: New starting compound: L-Aspartate <=> beta-Alanine. Reaction R00489.
Step 5: (R)-Pantoate + beta-Alanine <=> Pantothenate. ATP + (R)-Pantoate + beta-Alanine <=> AMP + Diphosphate + Pantothenate (R02473, EC 6.3.2.1). Catalysed by pantoate--beta-alanine ligase: F7D01_07050.

## Isoleucine biosynthesis, pyruvate => 2-oxobutanoate (module M00535, partly present)
Step 1: Pyruvate <=> (R)-2-Methylmalate. Reaction R07399.
Step 2: (R)-2-Methylmalate <=> 2-Methylmaleate. (R)-2-Methylmalate <=> 2-Methylmaleate + H2O (R03896, EC 4.2.1.35). Catalysed by 3-isopropylmalate/(R)-2-methylmalate dehydratase large subunit: leuC; 3-isopropylmalate/(R)-2-methylmalate dehydratase small subunit: leuD.
Step 3: 2-Methylmaleate <=> D-erythro-3-Methylmalate. 2-Methylmaleate + H2O <=> D-erythro-3-Methylmalate (R03898, EC 4.2.1.35). Catalysed by 3-isopropylmalate/(R)-2-methylmalate dehydratase large subunit: leuC; 3-isopropylmalate/(R)-2-methylmalate dehydratase small subunit: leuD.
Step 4: D-erythro-3-Methylmalate <=> 2-Oxobutanoate. 2-Oxobutanoate + CO2 + NADH + H+ <=> D-erythro-3-Methylmalate + NAD+ (R00994, EC 1.1.1.85). Catalysed by 3-isopropylmalate dehydrogenase: leuB.

## Arginine succinyltransferase pathway, arginine => glutamate (module M00879, partly present)
Step 1: L-Arginine <=> N2-Succinyl-L-arginine. Succinyl-CoA + L-Arginine <=> CoA + N2-Succinyl-L-arginine (R00832, EC 2.3.1.109). Catalysed by arginine N-succinyltransferase: F7D01_02220.
Step 2: N2-Succinyl-L-arginine <=> N2-Succinyl-L-ornithine. N2-Succinyl-L-arginine + 2 H2O <=> N2-Succinyl-L-ornithine + CO2 + 2 Ammonia (R04189, EC 3.5.3.23). Catalysed by succinylarginine dihydrolase: F7D01_02225.
Step 3: N2-Succinyl-L-ornithine <=> N-Succinyl-L-glutamate 5-semialdehyde. Reaction R04217.
Step 4: N-Succinyl-L-glutamate 5-semialdehyde <=> N-Succinyl-L-glutamate. N-Succinyl-L-glutamate 5-semialdehyde + NAD+ + H2O <=> N-Succinyl-L-glutamate + NADH + H+ (R05049, EC 1.2.1.71). Catalysed by succinylglutamic semialdehyde dehydrogenase: astD (F7D01_11315).
Step 5: N-Succinyl-L-glutamate <=> L-Glutamate. Reaction R00411.

## Guanine ribonucleotide degradation, GMP => Urate (module M00959, partly present)
Step 1: GMP <=> Guanosine. GMP + H2O <=> Guanosine + Orthophosphate (R01227, EC 3.1.3.5). Catalysed by 5'-nucleotidase: F7D01_13110; 5'/3'-nucleotidase: surE.
Step 2: Guanosine <=> Guanine. Guanosine + Orthophosphate <=> Guanine + alpha-D-Ribose 1-phosphate (R02147, EC 2.4.2.1). Catalysed by purine-nucleoside/S-methyl-5'-thioadenosine phosphorylase / adenosine deaminase: pgeF.
Step 3: Guanine <=> Xanthine. Reaction R01676.
Step 4: Xanthine <=> Urate. Reaction R02103 (F7D01_03665, F7D01_07035, F7D01_03660, F7D01_07030, F7D01_07025), as in step 7 of module M00958.

## Thiamine salvage pathway, HMP/HET => TMP (module M00899, partly present)
Step 1: 5-(2-Hydroxyethyl)-4-methylthiazole <=> 4-Methyl-5-(2-phosphooxyethyl)thiazole. Reaction R04448.
Step 2: New starting compound: 4-Amino-5-hydroxymethyl-2-methylpyrimidine <=> 4-Amino-2-methyl-5-(phosphooxymethyl)pyrimidine. ATP + 4-Amino-5-hydroxymethyl-2-methylpyrimidine <=> ADP + 4-Amino-2-methyl-5-(phosphooxymethyl)pyrimidine (R03471, EC 2.7.1.49). Catalysed by hydroxymethylpyrimidine/phosphomethylpyrimidine kinase: thiD.
Step 3: 4-Amino-2-methyl-5-(phosphooxymethyl)pyrimidine <=> 4-Amino-5-hydroxymethyl-2-methylpyrimidine diphosphate. Reaction R04509 (thiD), as in step 7 of module M00127.
Step 4: 4-Amino-5-hydroxymethyl-2-methylpyrimidine diphosphate + 4-Methyl-5-(2-phosphooxyethyl)thiazole <=> Thiamin monophosphate. 4-Amino-5-hydroxymethyl-2-methylpyrimidine diphosphate + 4-Methyl-5-(2-phosphooxyethyl)thiazole <=> Diphosphate + Thiamin monophosphate (R03223, EC 2.5.1.3). Catalysed by thiamine-phosphate pyrophosphorylase: F7D01_05255, F7D01_13975.

## C10-C20 isoprenoid biosynthesis, bacteria (module M00364, partly present)
Step 1: Dimethylallyl diphosphate + Isopentenyl diphosphate <=> Geranyl diphosphate. Dimethylallyl diphosphate + Isopentenyl diphosphate <=> Diphosphate + Geranyl diphosphate (R01658, EC 2.5.1.1). Catalysed by farnesyl diphosphate synthase: F7D01_00245.
Step 2: Geranyl diphosphate + Isopentenyl diphosphate <=> trans,trans-Farnesyl diphosphate. Geranyl diphosphate + Isopentenyl diphosphate <=> Diphosphate + trans,trans-Farnesyl diphosphate (R02003, EC 2.5.1.10). Catalysed by farnesyl diphosphate synthase: F7D01_00245.
Step 3: trans,trans-Farnesyl diphosphate + Isopentenyl diphosphate <=> Geranylgeranyl diphosphate. Reaction R02061.

## Galactose degradation, Leloir pathway, galactose => alpha-D-glucose-1P (module M00632, partly present)
Step 1: D-Galactose <=> alpha-D-Galactose (R10619, EC 5.1.3.3). Catalysed by aldose 1-epimerase: F7D01_02545, F7D01_11875.
Step 2: alpha-D-Galactose <=> alpha-D-Galactose 1-phosphate. Reaction R01092.
Step 3: alpha-D-Galactose 1-phosphate + UDP-glucose <=> UDP-alpha-D-galactose + D-Glucose 1-phosphate. Reaction R00955.
Step 4: UDP-alpha-D-galactose <=> UDP-glucose. UDP-glucose <=> UDP-alpha-D-galactose (R00291, EC 5.1.3.2). Catalysed by UDP-glucose 4-epimerase: galE (F7D01_10385).

## Lutein biosynthesis, plants, lycopene => lutein (module M01040, partly present)
Step 1: Lycopene <=> delta-Carotene. Reaction R06963.
Step 2: delta-Carotene <=> alpha-Carotene (R06962, EC 5.5.1.19). Catalysed by lycopene beta-cyclase: crtY.
Step 3: alpha-Carotene <=> Zeinoxanthin. alpha-Carotene + 2 Reduced ferredoxin + H+ + Oxygen <=> Zeinoxanthin + 2 Oxidized ferredoxin + H2O (R07530, EC 1.14.15.24). Catalysed by beta-carotene 3-hydroxylase: F7D01_04390.
Step 4: Zeinoxanthin <=> Lutein. Reaction R07531.

## UDP-MurNAc biosynthesis, anhMurNAc => UDP-MurNAc (module M00996, partly present)
Step 1: 1,6-Anhydro-N-acetyl-beta-muramate <=> N-Acetylmuramic acid 6-phosphate. Reaction R12755.
Step 2: N-Acetylmuramic acid 6-phosphate <=> N-Acetylmuramate. Reaction R11785.
Step 3: N-Acetylmuramate <=> N-Acetylmuramic acid alpha-1-phosphate. N-Acetylmuramate + ATP <=> N-Acetylmuramic acid alpha-1-phosphate + ADP (R11024, EC 2.7.1.221). Catalysed by N-acetylmuramate 1-kinase: F7D01_13440.
Step 4: N-Acetylmuramic acid alpha-1-phosphate <=> UDP-N-acetylmuramate. N-Acetylmuramic acid alpha-1-phosphate + UTP <=> UDP-N-acetylmuramate + Diphosphate (R11025, EC 2.7.7.99). Catalysed by N-acetyl-alpha-D-muramate 1-phosphate uridylyltransferase: F7D01_13445.

## Further reactions
* (25R)-3alpha,7alpha,12alpha-Trihydroxy-5beta-cholestan-26-oyl-CoA <=> (25S)-3alpha,7alpha,12alpha-Trihydroxy-5beta-cholestan-26-oyl-CoA (R08734, EC 5.1.99.4). Catalysed by alpha-methylacyl-CoA racemase: F7D01_05640.
* (25R)-3alpha,7alpha-Dihydroxy-5beta-cholestanoyl-CoA <=> (25S)-3alpha,7alpha-Dihydroxy-5beta-cholestanoyl-CoA (R08739, EC 5.1.99.4). Catalysed by alpha-methylacyl-CoA racemase: F7D01_05640.
* Acetyl-CoA <=> Malonyl-CoA. ATP + Acetyl-CoA + HCO3- <=> ADP + Orthophosphate + Malonyl-CoA (R00742, EC 6.4.1.2). Catalysed by acetyl-CoA carboxylase, biotin carboxylase subunit: accC (F7D01_11570); acetyl-CoA carboxylase carboxyl transferase subunit alpha: F7D01_13385; acetyl-CoA carboxylase carboxyl transferase subunit beta: F7D01_01000.
* 3-Methylfumaryl-CoA <=> (3S)-Citramalyl-CoA. 3-Methylfumaryl-CoA + H2O <=> (3S)-Citramalyl-CoA (R09282, EC 4.2.1.153). Catalysed by 3-methylfumaryl-CoA hydratase: F7D01_05275.
* 2-Hydroxymuconate <=> gamma-Oxalocrotonate (R03966, EC 5.3.2.6). Catalysed by 4-oxalocrotonate tautomerase: F7D01_10500.
* 2-Hydroxy-2,4-pentadienoate <=> 4-Hydroxy-2-oxopentanoate. 2-Hydroxy-2,4-pentadienoate + H2O <=> 4-Hydroxy-2-oxopentanoate (R02601, EC 4.2.1.80). Catalysed by 2-keto-4-pentenoate hydratase: F7D01_10320.
* 2-Hydroxy-5-methyl-cis,cis-muconate <=> 2-Oxo-5-methyl-cis-muconate (R05389, EC 5.3.2.6). Catalysed by 4-oxalocrotonate tautomerase: F7D01_10500.
* 3-Oxo-OPC8-CoA <=> OPC6-CoA. OPC6-CoA + Acetyl-CoA <=> CoA + 3-Oxo-OPC8-CoA (R07891, EC 2.3.1.16). Catalysed by acetyl-CoA acyltransferase: F7D01_03260, F7D01_05825.
* 3-Oxo-OPC6-CoA <=> OPC4-CoA. OPC4-CoA + Acetyl-CoA <=> CoA + 3-Oxo-OPC6-CoA (R07895, EC 2.3.1.16). Catalysed by acetyl-CoA acyltransferase: F7D01_03260, F7D01_05825.
* 3-Oxo-OPC4-CoA <=> (+)-7-Isojasmonic acid CoA. (+)-7-Isojasmonic acid CoA + Acetyl-CoA <=> CoA + 3-Oxo-OPC4-CoA (R07899, EC 2.3.1.16). Catalysed by acetyl-CoA acyltransferase: F7D01_03260, F7D01_05825.
* Acetoacetyl-CoA <=> (R)-3-Hydroxybutanoyl-CoA. (R)-3-Hydroxybutanoyl-CoA + NADP+ <=> Acetoacetyl-CoA + NADPH + H+ (R01977, EC 1.1.1.36). Catalysed by acetoacetyl-CoA reductase: phbB (F7D01_05895).
* (2S)-Ethylmalonyl-CoA <=> (2R)-Ethylmalonyl-CoA (R09979, EC 5.1.99.1). Catalysed by methylmalonyl-CoA/ethylmalonyl-CoA epimerase: mce.
* 2-Oxoglutarate <=> L-Glutamate. L-Glutamate + NADP+ + H2O <=> 2-Oxoglutarate + Ammonia + NADPH + H+ (R00248, EC 1.4.1.13, 1.4.1.4). Catalysed by glutamate dehydrogenase (NADP+): F7D01_01555; glutamate synthase (NADPH) large chain: gltB (F7D01_05840); glutamate synthase (NADPH) small chain: gltD (F7D01_05845).
* 5'-Methylthioadenosine <=> S-Methyl-5-thio-D-ribose 1-phosphate. 5'-Methylthioadenosine + Orthophosphate <=> Adenine + S-Methyl-5-thio-D-ribose 1-phosphate (R01402, EC 2.4.2.28). Catalysed by purine-nucleoside/S-methyl-5'-thioadenosine phosphorylase / adenosine deaminase: pgeF.
* 4-Methylthio-2-oxobutanoic acid <=> L-Methionine. 4-Methylthio-2-oxobutanoic acid + L-Glutamate <=> L-Methionine + 2-Oxoglutarate (R07396, EC 2.6.1.57). Catalysed by aromatic-amino-acid transaminase: F7D01_10650.
* Dolichyl phosphate D-mannose + [Protein]-L-serine <=> (Man)1 (Ser/Thr)1. Dolichyl phosphate D-mannose + [Protein]-L-serine <=> Dolichyl phosphate + G13027 (R07620, EC 2.4.1.109). Catalysed by dolichyl-phosphate-mannose-protein mannosyltransferase: F7D01_01565.
* 5-Oxopentanoate <=> Glutarate. 5-Oxopentanoate + NAD+ + H2O <=> Glutarate + NADH + H+ (R02401, EC 1.2.1.20). Catalysed by succinate-semialdehyde dehydrogenase / glutarate-semialdehyde dehydrogenase: F7D01_07560, F7D01_09970.
* Glutaryl-CoA <=> Crotonoyl-CoA. Glutaryl-CoA + Electron-transferring flavoprotein <=> Crotonoyl-CoA + Reduced electron-transferring flavoprotein + CO2 (R02488, EC 1.3.8.6). Catalysed by glutaryl-CoA dehydrogenase: F7D01_02445.
* L-Lysine <=> D-Lysine (R00460, EC 5.1.1.10). Catalysed by amino-acid racemase: F7D01_04020.
* Hydrogenobyrinate a,c diamide <=> Cob(II)yrinate a,c diamide. Hydrogenobyrinate a,c diamide + Cobalt ion + ATP + H2O <=> Cob(II)yrinate a,c diamide + Orthophosphate + ADP + H+ (R05227, EC 6.6.1.2). Catalysed by cobaltochelatase CobS: cobS (F7D01_11135); cobaltochelatase CobT: cobT (F7D01_02015).
* Hydroxypyruvate <=> D-Glycerate. D-Glycerate + NAD+ <=> Hydroxypyruvate + NADH + H+ (R01388, EC 1.1.1.26). Catalysed by glyoxylate reductase: F7D01_14180.
* 2-Phosphoglycolate <=> Glycolate. 2-Phosphoglycolate + H2O <=> Glycolate + Orthophosphate (R01334, EC 3.1.3.18). Catalysed by phosphoglycolate phosphatase: F7D01_02125, F7D01_03370.
* Demethylmenaquinol <=> Menaquinol. Demethylmenaquinol + S-Adenosyl-L-methionine <=> Menaquinol + S-Adenosyl-L-homocysteine (R09736, EC 2.1.1.163). Catalysed by demethylmenaquinone methyltransferase / 2-methoxy-6-polyprenyl-1,4-benzoquinol methylase: F7D01_08855.
* trans-Cinnamate <=> cis-3-(3-Carboxyethenyl)-3,5-cyclohexadiene-1,2-diol. trans-Cinnamate + Oxygen + NADH + H+ <=> cis-3-(3-Carboxyethenyl)-3,5-cyclohexadiene-1,2-diol + NAD+ (R06783, EC 1.14.12.19). Catalysed by 3-phenylpropionate/trans-cinnamate dioxygenase ferredoxin reductase component: F7D01_06000.
* 2-(1,2-Epoxy-1,2-dihydrophenyl)acetyl-CoA <=> 2-Oxepin-2(3H)-ylideneacetyl-CoA (R09837, EC 5.3.3.18). Catalysed by 2-(1,2-epoxy-1,2-dihydrophenyl)acetyl-CoA isomerase: F7D01_03870.
* 3-Oxo-5,6-dehydrosuberyl-CoA <=> 5-Carboxy-2-pentenoyl-CoA. 3-Oxo-5,6-dehydrosuberyl-CoA + CoA <=> 5-Carboxy-2-pentenoyl-CoA + Acetyl-CoA (R09839, EC 2.3.1.223). Catalysed by 2-(1,2-epoxy-1,2-dihydrophenyl)acetyl-CoA isomerase: F7D01_03870.
* (3S)-3-Hydroxyadipyl-CoA <=> 3-Oxoadipyl-CoA. (3S)-3-Hydroxyadipyl-CoA + NAD+ <=> 3-Oxoadipyl-CoA + NADH + H+ (R06941, EC 1.1.1.157). Catalysed by 3-hydroxybutyryl-CoA dehydrogenase: F7D01_07530.
* 3-Oxoadipyl-CoA <=> Succinyl-CoA. Succinyl-CoA + Acetyl-CoA <=> CoA + 3-Oxoadipyl-CoA (R00829, EC 2.3.1.16). Catalysed by acetyl-CoA acyltransferase: F7D01_03260, F7D01_05825.
* Coproporphyrin III <=> Fe-coproporphyrin III. Fe-coproporphyrin III + 2 H+ <=> Coproporphyrin III + Fe2+ (R11329, EC 4.99.1.9). Catalysed by protoporphyrin/coproporphyrin ferrochelatase: F7D01_09890.
* (2S,3R)-3-Hydroxybutane-1,2,3-tricarboxylate <=> Succinate. (2S,3R)-3-Hydroxybutane-1,2,3-tricarboxylate <=> Pyruvate + Succinate (R00409, EC 4.1.3.30). Catalysed by isocitrate/methylisocitrate lyase: F7D01_14020.
* Glycine <=> 5-Aminolevulinate. Succinyl-CoA + Glycine <=> 5-Aminolevulinate + CoA + CO2 (R00830, EC 2.3.1.37). Catalysed by 5-aminolevulinate synthase: hemA (F7D01_13215).
* Indoleglycerol phosphate <=> Indole. Indoleglycerol phosphate <=> Indole + D-Glyceraldehyde 3-phosphate (R02340, EC 4.2.1.20). Catalysed by tryptophan synthase alpha chain: F7D01_00995; tryptophan synthase beta chain: trpB.
* Acetate <=> Acetyl-CoA. ATP + Acetate + CoA <=> AMP + Diphosphate + Acetyl-CoA (R00235, EC 6.2.1.1). Catalysed by acetyl-CoA synthetase: acs (F7D01_07045).
* 5,10-Methylenetetrahydrofolate <=> 5-Methyltetrahydrofolate. 5-Methyltetrahydrofolate + NAD+ <=> 5,10-Methylenetetrahydrofolate + NADH + H+ (R07168, EC 1.5.1.54). Catalysed by methylenetetrahydrofolate reductase (NADH): metF (F7D01_09545).
* 2-Dehydro-3-deoxy-D-gluconate <=> 2-Dehydro-3-deoxy-6-phospho-D-gluconate. ATP + 2-Dehydro-3-deoxy-D-gluconate <=> ADP + 2-Dehydro-3-deoxy-6-phospho-D-gluconate (R01541, EC 2.7.1.45). Catalysed by 2-dehydro-3-deoxygluconokinase: F7D01_10340.
* Thiamin monophosphate <=> Thiamine. Thiamin monophosphate + H2O <=> Thiamine + Orthophosphate (R02135, EC 3.1.3.1). Catalysed by alkaline phosphatase: F7D01_05745.
* Carbamoyl phosphate <=> N-Carbamoyl-L-aspartate. Carbamoyl phosphate + L-Aspartate <=> Orthophosphate + N-Carbamoyl-L-aspartate (R01397, EC 2.1.3.2). Catalysed by aspartate carbamoyltransferase catalytic subunit: F7D01_03615.
* N-Carbamoyl-L-aspartate <=> (S)-Dihydroorotate. (S)-Dihydroorotate + H2O <=> N-Carbamoyl-L-aspartate (R01993, EC 3.5.2.3). Catalysed by dihydroorotase: F7D01_03610, pyrC (F7D01_11305), F7D01_11485.
* (S)-Dihydroorotate <=> Orotate. (S)-Dihydroorotate + Quinone <=> Orotate + Hydroquinone (R01868, EC 1.3.5.2). Catalysed by dihydroorotate dehydrogenase: F7D01_06365.
* Orotidine 5'-phosphate <=> UMP. Orotidine 5'-phosphate <=> UMP + CO2 (R00965, EC 4.1.1.23). Catalysed by orotidine-5'-phosphate decarboxylase: pyrF (F7D01_00980).
* Dethiobiotin <=> Biotin. Dethiobiotin + Sulfur donor + 2 S-Adenosyl-L-methionine + 2 e- + 2 H+ <=> Biotin + 2 L-Methionine + 2 5'-Deoxyadenosine (R01078, EC 2.8.1.6). Catalysed by biotin synthase: bioB (F7D01_13345).
* L-Threonine <=> 2-Oxobutanoate. L-Threonine <=> 2-Oxobutanoate + Ammonia (R00996, EC 4.3.1.19). Catalysed by threonine dehydratase: F7D01_03130.
* L-Tryptophan <=> 7-Chloro-L-tryptophan. L-Tryptophan + FADH2 + Cl- + Oxygen + H+ <=> 7-Chloro-L-tryptophan + FAD + 2 H2O (R09570, EC 1.14.19.9). Catalysed by tryptophan 7-halogenase: F7D01_02550, F7D01_02555, F7D01_02560, F7D01_09455, F7D01_09470, F7D01_12990, F7D01_12995, F7D01_13005, F7D01_13010.
* (2R)-3-Sulfolactate <=> 3-Sulfopyruvate. (2R)-3-Sulfolactate + NAD+ <=> 3-Sulfopyruvate + NADH + H+ (R07136, EC 1.1.1.37). Catalysed by malate dehydrogenase: mdh.
* 3-Oxopropanoate <=> Acetyl-CoA. 3-Oxopropanoate + CoA + NAD+ <=> Acetyl-CoA + CO2 + NADH + H+ (R00705, EC 1.2.1.18, 1.2.1.27). Catalysed by malonate-semialdehyde dehydrogenase (acetylating) / methylmalonate-semialdehyde dehydrogenase: mmsA (F7D01_09630).
* 3-Oxopropanoate <=> Acetyl-CoA. 3-Oxopropanoate + CoA + NADP+ <=> Acetyl-CoA + CO2 + NADPH + H+ (R00706, EC 1.2.1.18). Catalysed by malonate-semialdehyde dehydrogenase (acetylating) / methylmalonate-semialdehyde dehydrogenase: mmsA.
* Palmitoyl-CoA <=> 3-Dehydrosphinganine. Palmitoyl-CoA + L-Serine <=> 3-Dehydrosphinganine + CoA + CO2 (R01281, EC 2.3.1.50). Catalysed by serine palmitoyltransferase: F7D01_07420.
* Reduced FMN <=> FMN. Reduced FMN + NAD+ <=> FMN + NADH + H+ (R05705, EC 1.5.1.36). Catalysed by flavin reductase (NADH): F7D01_10850.
* Acetyl-CoA + Malonyl-[acyl-carrier protein] <=> Acetoacetyl-[acp]. Acetyl-CoA + Malonyl-[acyl-carrier protein] <=> Acetoacetyl-[acp] + CoA + CO2 (R10707, EC 2.3.1.180). Catalysed by 3-oxoacyl-[acyl-carrier-protein] synthase III: fabH (F7D01_01950).
* Acetoacetate <=> (R)-3-Hydroxybutanoate. (R)-3-Hydroxybutanoate + NAD+ <=> Acetoacetate + NADH + H+ (R01361, EC 1.1.1.30). Catalysed by 3-hydroxybutyrate dehydrogenase: F7D01_00605.
* L-Serine <=> Pyruvate. L-Serine <=> Pyruvate + Ammonia (R00220, EC 4.3.1.19). Catalysed by threonine dehydratase: F7D01_03130.
* L-Histidine <=> Hercynine. L-Histidine + 3 S-Adenosyl-L-methionine + H+ <=> Hercynine + 3 S-Adenosyl-L-homocysteine (R01169, EC 2.1.1.44). Catalysed by L-histidine Nalpha-methyltransferase: egtD (F7D01_01730).
* 1D-myo-Inositol 3-phosphate <=> myo-Inositol. 1D-myo-Inositol 3-phosphate + H2O <=> myo-Inositol + Orthophosphate (R01187, EC 3.1.3.25). Catalysed by myo-inositol-1(or 4)-monophosphatase: F7D01_06885, F7D01_14000.
* 1-Acyl-sn-glycerol 3-phosphate <=> Phosphatidate. Phosphatidate + CoA <=> 1-Acyl-sn-glycerol 3-phosphate + Acyl-CoA (R02241, EC 2.3.1.51). Catalysed by 1-acyl-sn-glycerol-3-phosphate acyltransferase: F7D01_08850, F7D01_12665.
* (S)-1-Pyrroline-5-carboxylate <=> L-Proline. L-Proline + NAD+ <=> (S)-1-Pyrroline-5-carboxylate + NADH + H+ (R01248, EC 1.5.1.2). Catalysed by pyrroline-5-carboxylate reductase: F7D01_00695.
* 3-(Methylthio)propanoyl-CoA <=> 3-(Methylthio)acryloyl-CoA. 3-(Methylthio)propanoyl-CoA + Acceptor <=> 3-(Methylthio)acryloyl-CoA + Reduced acceptor (R11130, EC 1.3.99.41). Catalysed by 3-(methylsulfanyl)propanoyl-CoA dehydrogenase: F7D01_06610, F7D01_14905.
* Canthaxanthin <=> Phoenicoxanthin. Canthaxanthin + 2 Reduced ferredoxin + H+ + Oxygen <=> Phoenicoxanthin + 2 Oxidized ferredoxin + H2O (R07568, EC 1.14.15.24). Catalysed by beta-carotene 3-hydroxylase: F7D01_04390.
* Phoenicoxanthin <=> Astaxanthin. Phoenicoxanthin + 2 Reduced ferredoxin + H+ + Oxygen <=> Astaxanthin + 2 Oxidized ferredoxin + H2O (R07572, EC 1.14.15.24). Catalysed by beta-carotene 3-hydroxylase: F7D01_04390.
* Succinate semialdehyde <=> Succinate. Succinate semialdehyde + NAD+ + H2O <=> Succinate + NADH + H+ (R00713, EC 1.2.1.16). Catalysed by succinate-semialdehyde dehydrogenase / glutarate-semialdehyde dehydrogenase: F7D01_07560, F7D01_09970.
* Succinate semialdehyde <=> Succinate. Succinate semialdehyde + NADP+ + H2O <=> Succinate + NADPH + H+ (R00714, EC 1.2.1.16, 1.2.1.79). Catalysed by succinate-semialdehyde dehydrogenase / glutarate-semialdehyde dehydrogenase: F7D01_07560, F7D01_09970.
* Prephenate <=> L-Arogenate. Oxaloacetate + L-Arogenate <=> L-Aspartate + Prephenate (R01731, EC 2.6.1.57). Catalysed by aromatic-amino-acid transaminase: F7D01_10650.
* L-Ornithine <=> D-Ornithine (R00672, EC 5.1.1.10). Catalysed by amino-acid racemase: F7D01_04020.
* L-Arogenate <=> L-Phenylalanine. L-Arogenate <=> L-Phenylalanine + H2O + CO2 (R00691, EC 4.2.1.51). Catalysed by prephenate dehydratase: F7D01_08415.
* L-Ornithine <=> Putrescine. L-Ornithine <=> Putrescine + CO2 (R00670, EC 4.1.1.17). Catalysed by ornithine decarboxylase: F7D01_13195.
* D-Glucose 1-phosphate <=> D-Glucose 6-phosphate (R08639, EC 5.4.2.2). Catalysed by phosphoglucomutase: F7D01_05410.
* D-Arginine <=> 5-Guanidino-2-oxopentanoate. D-Arginine + Acceptor + H2O <=> 5-Guanidino-2-oxopentanoate + Ammonia + Reduced acceptor (R11018, EC 1.4.99.6). Catalysed by D-arginine dehydrogenase: F7D01_03205.
* Thiosulfate <=> Tetrathionate. 2 Thiosulfate + 2 Ferricytochrome c <=> Tetrathionate + 2 Ferrocytochrome c (R00029, EC 1.8.2.2). Catalysed by thiosulfate dehydrogenase: F7D01_07755.
* UDP-N-acetyl-alpha-D-glucosamine <=> UDP-N-acetyl-D-mannosamine (R00420, EC 5.1.3.14). Catalysed by UDP-N-acetylglucosamine 2-epimerase (non-hydrolysing): F7D01_13520.
* Hexadecanoic acid <=> Palmitoyl-CoA. ATP + Hexadecanoic acid + CoA <=> AMP + Palmitoyl-CoA + Diphosphate (R01280, EC 6.2.1.3). Catalysed by long-chain-fatty-acid---CoA ligase: F7D01_06375, F7D01_06725, F7D01_10855.
* Ubiquinone + NADH + H+ => Ubiquinol + NAD+. Ubiquinone + NADH + H+ + 4 H+ <=> Ubiquinol + NAD+ + 4 H+ (R11945, EC 7.1.1.2). Catalysed by NADH-quinone oxidoreductase subunit A: F7D01_14205; NADH-quinone oxidoreductase subunit B: F7D01_14210; NADH-quinone oxidoreductase subunit C: F7D01_14215; NADH-quinone oxidoreductase subunit D: F7D01_14225; NADH-quinone oxidoreductase subunit E: nuoE (F7D01_14230); NADH-quinone oxidoreductase subunit F: nuoF (F7D01_14235); NADH-quinone oxidoreductase subunit G: F7D01_14240; NADH-quinone oxidoreductase subunit H: nuoH (F7D01_14245); NADH-quinone oxidoreductase subunit I: nuoI (F7D01_14250); NADH-quinone oxidoreductase subunit J: F7D01_14255; NADH-quinone oxidoreductase subunit K: nuoK (F7D01_14260); NADH-quinone oxidoreductase subunit L: nuoL (F7D01_14265); NADH-quinone oxidoreductase subunit M: F7D01_14270; NADH-quinone oxidoreductase subunit N: nuoN (F7D01_14275).
* D-Ribose 5-phosphate <=> 5-Phospho-alpha-D-ribose 1-diphosphate. ATP + D-Ribose 5-phosphate <=> AMP + 5-Phospho-alpha-D-ribose 1-diphosphate (R01049, EC 2.7.6.1). Catalysed by ribose-phosphate pyrophosphokinase: prs (F7D01_07125), prs (F7D01_12630).
* Thiosulfate <=> Sulfate. Thiosulfate + 5 H2O + 8 Ferricytochrome c <=> 2 Sulfate + 8 Ferrocytochrome c + 10 H+ (R10151). Catalysed by S-sulfosulfanyl-L-cysteine sulfohydrolase: F7D01_07765.
* 2-Oxoadipate <=> Glutaryl-CoA. 2-Oxoadipate + CoA + NAD+ <=> Glutaryl-CoA + CO2 + NADH + H+ (R01933, EC 1.2.1.-). Catalysed by dihydrolipoyl dehydrogenase: lpdA; 2-oxoglutarate dehydrogenase E2 component (dihydrolipoamide succinyltransferase): odhB.
* Malonyl-[acyl-carrier protein] + Hexadecanoyl-[acp] <=> 3-Oxostearoyl-[acp]. Hexadecanoyl-[acp] + Malonyl-[acyl-carrier protein] <=> 3-Oxostearoyl-[acp] + Acyl-carrier protein + CO2 (R07762, EC 2.3.1.179). Catalysed by 3-oxoacyl-[acyl-carrier-protein] synthase II: fabF.
* 3-Oxostearoyl-[acp] <=> (3R)-3-Hydroxyoctadecanoyl-[acyl-carrier protein]. 3-Oxostearoyl-[acp] + NADPH + H+ <=> (3R)-3-Hydroxyoctadecanoyl-[acyl-carrier protein] + NADP+ (R07763, EC 1.1.1.100). Catalysed by 3-oxoacyl-[acyl-carrier protein] reductase: F7D01_00640, fabG.
* (3R)-3-Hydroxyoctadecanoyl-[acyl-carrier protein] <=> (2E)-Octadecenoyl-[acp]. (3R)-3-Hydroxyoctadecanoyl-[acyl-carrier protein] <=> (2E)-Octadecenoyl-[acp] + H2O (R07764, EC 2.3.1.-, 4.2.1.-). Catalysed by 3-hydroxyacyl-[acyl-carrier-protein] dehydratase: fabZ.
* (2E)-Octadecenoyl-[acp] <=> Octadecanoyl-[acyl-carrier protein]. (2E)-Octadecenoyl-[acp] + NADH + H+ <=> Octadecanoyl-[acyl-carrier protein] + NAD+ (R07765, EC 1.3.1.9). Catalysed by enoyl-[acyl-carrier protein] reductase I: fabI; enoyl-[acyl-carrier protein] reductase II: F7D01_09220.
* Retinol <=> Retinal. Retinol + NAD+ <=> Retinal + NADH + H+ (R02124, EC 1.1.1.1). Catalysed by S-(hydroxymethyl)glutathione dehydrogenase / alcohol dehydrogenase: F7D01_09965, F7D01_10030.
* Links beta-Carotene and Zeaxanthin. beta-Carotene + 4 Reduced ferredoxin + 2 H+ + 2 Oxygen <=> Zeaxanthin + 4 Oxidized ferredoxin + 2 H2O (R09747, EC 1.14.15.24). Catalysed by beta-carotene 3-hydroxylase: F7D01_04390.
